A KEGG organism pathway
Organism: Corynebacterium phocae (Prokaryotes > Bacteria > Actinomycetota > Corynebacterium)
Derived from the reference map by orthology, which does not show that the pathway is active here.

Reaction sequence 1
1) beta-D-Glucose 6-phosphate <=> D-Glucono-1,5-lactone 6-phosphate. beta-D-Glucose 6-phosphate + NADP+ <=> D-Glucono-1,5-lactone 6-phosphate + NADPH + H+ (R02736, EC 1.1.1.363, 1.1.1.49). Catalysed by glucose-6-phosphate 1-dehydrogenase: CPHO_05840. Alternatively: beta-D-Glucose 6-phosphate + NAD+ <=> D-Glucono-1,5-lactone 6-phosphate + NADH + H+ (R10907, EC 1.1.1.363). Catalysed by glucose-6-phosphate 1-dehydrogenase: CPHO_05840.
2) D-Glucono-1,5-lactone 6-phosphate <=> 6-Phospho-D-gluconate. D-Glucono-1,5-lactone 6-phosphate + H2O <=> 6-Phospho-D-gluconate (R02035, EC 3.1.1.31). Catalysed by 6-phosphogluconolactonase: CPHO_05830.
3) 6-Phospho-D-gluconate <=> D-Ribulose 5-phosphate. 6-Phospho-D-gluconate + NADP+ <=> D-Ribulose 5-phosphate + CO2 + NADPH + H+ (R01528, EC 1.1.1.44). Catalysed by 6-phosphogluconate dehydrogenase: CPHO_06210. Alternatively: 6-Phospho-D-gluconate + NAD+ <=> D-Ribulose 5-phosphate + CO2 + NADH + H+ (R10221, EC 1.1.1.343). Catalysed by 6-phosphogluconate dehydrogenase: CPHO_06210.
4) D-Ribulose 5-phosphate <=> D-Xylulose 5-phosphate (R01529, EC 5.1.3.1). Catalysed by ribulose-phosphate 3-epimerase: CPHO_05760.
5) From the product of step 3: D-Ribulose 5-phosphate <=> D-Ribose 5-phosphate. D-Ribose 5-phosphate <=> D-Ribulose 5-phosphate (R01056, EC 5.3.1.6). Catalysed by ribose 5-phosphate isomerase B: CPHO_03155.
6) D-Ribose 5-phosphate + D-Xylulose 5-phosphate <=> Sedoheptulose 7-phosphate + D-Glyceraldehyde 3-phosphate. Sedoheptulose 7-phosphate + D-Glyceraldehyde 3-phosphate <=> D-Ribose 5-phosphate + D-Xylulose 5-phosphate (R01641, EC 2.2.1.1). Catalysed by transketolase: CPHO_05850.
7) Sedoheptulose 7-phosphate + D-Glyceraldehyde 3-phosphate <=> D-Erythrose 4-phosphate + D-Fructose 6-phosphate (R08575, EC 2.2.1.2). Catalysed by transaldolase: CPHO_05845.
8) D-Erythrose 4-phosphate + D-Xylulose 5-phosphate <=> D-Fructose 6-phosphate + D-Glyceraldehyde 3-phosphate. D-Fructose 6-phosphate + D-Glyceraldehyde 3-phosphate <=> D-Erythrose 4-phosphate + D-Xylulose 5-phosphate (R01067, EC 2.2.1.1). Catalysed by transketolase: CPHO_05850.
9) D-Fructose 6-phosphate <=> alpha-D-Glucose 6-phosphate. alpha-D-Glucose 6-phosphate <=> D-Fructose 6-phosphate (R13199, EC 5.3.1.9). Catalysed by glucose-6-phosphate isomerase: CPHO_08910.
10) alpha-D-Glucose 6-phosphate <=> beta-D-Glucose 6-phosphate (R02739, EC 5.3.1.9). Catalysed by glucose-6-phosphate isomerase: CPHO_08910.

Reaction sequence 2 (genes listed for only part of it)
1) Oxaloacetate + Propanoyl-CoA <=> 2-Methylcitrate. 2-Methylcitrate + CoA <=> Propanoyl-CoA + Oxaloacetate + H2O (R00931, EC 2.3.3.5). Catalysed by 2-methylcitrate synthase: CPHO_09805.
2) 2-Methylcitrate <=> 2-Methyl-trans-aconitate. Reaction R11263. No gene is listed for this step.
3) 2-Methyl-trans-aconitate <=> (Z)-But-2-ene-1,2,3-tricarboxylate. Reaction R11264. No gene is listed for this step.
- Alternative to steps 2-3: 2-Methylcitrate <=> (Z)-But-2-ene-1,2,3-tricarboxylate. 2-Methylcitrate <=> (Z)-But-2-ene-1,2,3-tricarboxylate + H2O (R04424, EC 4.2.1.79). Catalysed by 2-methylcitrate dehydratase: CPHO_09815.
4) (Z)-But-2-ene-1,2,3-tricarboxylate <=> (2S,3R)-3-Hydroxybutane-1,2,3-tricarboxylate. (2S,3R)-3-Hydroxybutane-1,2,3-tricarboxylate <=> (Z)-But-2-ene-1,2,3-tricarboxylate + H2O (R04425, EC 4.2.1.99). Catalysed by aconitate hydratase A / 2-methylisocitrate dehydratase: acnA (CPHO_05950).
5) (2S,3R)-3-Hydroxybutane-1,2,3-tricarboxylate <=> Succinate. (2S,3R)-3-Hydroxybutane-1,2,3-tricarboxylate <=> Pyruvate + Succinate (R00409, EC 4.1.3.30). Catalysed by methylisocitrate lyase: CPHO_09810.
6) Succinate <=> Fumarate. Quinone + Succinate <=> Hydroquinone + Fumarate (R02164, EC 1.3.5.1). Catalysed by succinate dehydrogenase flavoprotein subunit: sdhA (CPHO_01340); succinate dehydrogenase iron-sulfur subunit: CPHO_01345; succinate dehydrogenase cytochrome b subunit: CPHO_01335.
7) Fumarate <=> (S)-Malate. (S)-Malate <=> Fumarate + H2O (R01082, EC 4.2.1.2). Catalysed by fumarate hydratase, class II: aspA (CPHO_08055).
8) (S)-Malate <=> Oxaloacetate. (S)-Malate + NAD+ <=> Oxaloacetate + NADH + H+ (R00342, EC 1.1.1.37). Catalysed by malate dehydrogenase: CPHO_03200. Alternatively: (S)-Malate + Quinone <=> Oxaloacetate + Hydroquinone (R00361, EC 1.1.5.4). Catalysed by malate dehydrogenase (quinone): CPHO_04865.

Reaction sequence 3
1) Acetyl-CoA <=> Acetyl phosphate. Acetyl-CoA + Orthophosphate <=> CoA + Acetyl phosphate (R00230, EC 2.3.1.8). Catalysed by phosphate acetyltransferase: CPHO_10915.
2) Acetyl phosphate <=> Acetate. ATP + Acetate <=> ADP + Acetyl phosphate (R00315, EC 2.7.2.1). Catalysed by acetate kinase: CPHO_10910.

Reaction sequence 4 (genes listed for only part of it)
1) CO2 + D-Ribulose 1,5-bisphosphate <=> 3-Phospho-D-glycerate. Reaction R00024. No gene is listed for this step.
2) 3-Phospho-D-glycerate <=> 3-Phospho-D-glyceroyl phosphate. ATP + 3-Phospho-D-glycerate <=> ADP + 3-Phospho-D-glyceroyl phosphate (R01512, EC 2.7.2.3). Catalysed by phosphoglycerate kinase: pgk (CPHO_05815).
3) 3-Phospho-D-glyceroyl phosphate <=> D-Glyceraldehyde 3-phosphate. D-Glyceraldehyde 3-phosphate + Orthophosphate + NAD+ <=> 3-Phospho-D-glyceroyl phosphate + NADH + H+ (R01061, EC 1.2.1.12). Catalysed by glyceraldehyde 3-phosphate dehydrogenase (phosphorylating): CPHO_05810, CPHO_08610.
4) D-Glyceraldehyde 3-phosphate <=> Glycerone phosphate (R01015, EC 5.3.1.1). Catalysed by triosephosphate isomerase (TIM): CPHO_05820.
5) D-Glyceraldehyde 3-phosphate + Glycerone phosphate <=> D-Fructose 1,6-bisphosphate. D-Fructose 1,6-bisphosphate <=> Glycerone phosphate + D-Glyceraldehyde 3-phosphate (R01068, EC 4.1.2.13). Catalysed by fructose-bisphosphate aldolase, class II: CPHO_10990.
6) D-Fructose 1,6-bisphosphate <=> D-Fructose 6-phosphate. D-Fructose 1,6-bisphosphate + H2O <=> D-Fructose 6-phosphate + Orthophosphate (R00762, EC 3.1.3.11). Catalysed by fructose-1,6-bisphosphatase II: glpX (CPHO_08050).
7) D-Fructose 6-phosphate + D-Glyceraldehyde 3-phosphate <=> D-Erythrose 4-phosphate + D-Xylulose 5-phosphate. Reaction R01067 (CPHO_05850), as in step 8 of reaction sequence 1.
8) D-Erythrose 4-phosphate + Glycerone phosphate <=> Sedoheptulose 1,7-bisphosphate. Sedoheptulose 1,7-bisphosphate <=> Glycerone phosphate + D-Erythrose 4-phosphate (R01829, EC 4.1.2.13). Catalysed by fructose-bisphosphate aldolase, class II: CPHO_10990.
9) From the product of step 7: D-Erythrose 4-phosphate + D-Fructose 6-phosphate <=> Sedoheptulose 7-phosphate + D-Glyceraldehyde 3-phosphate. Reaction R08575 (CPHO_05845), as in step 7 of reaction sequence 1.
10) From the product of step 8: Sedoheptulose 1,7-bisphosphate <=> Sedoheptulose 7-phosphate. Reaction R01845. No gene is listed for this step.
11) Sedoheptulose 7-phosphate + D-Glyceraldehyde 3-phosphate <=> D-Ribose 5-phosphate + D-Xylulose 5-phosphate. Reaction R01641 (CPHO_05850), as in step 6 of reaction sequence 1.
12) D-Ribose 5-phosphate <=> D-Ribulose 5-phosphate. Reaction R01056 (CPHO_03155), as in step 5 of reaction sequence 1.
13) From the product of step 11: D-Xylulose 5-phosphate <=> D-Ribulose 5-phosphate. Reaction R01529 (CPHO_05760), as in step 4 of reaction sequence 1.
14) D-Ribulose 5-phosphate <=> D-Ribulose 1,5-bisphosphate. Reaction R01523. No gene is listed for this step.

Reaction sequence 5 (genes listed for only part of it)
1) Acetyl-CoA <=> Pyruvate. Reaction R01196 or R10866. No gene is listed for this step.
2) Pyruvate <=> Phosphoenolpyruvate. Reaction R00199 or R00206. No gene is listed for this step.
3) Phosphoenolpyruvate <=> Oxaloacetate. Orthophosphate + Oxaloacetate <=> H2O + Phosphoenolpyruvate + CO2 (R00345, EC 4.1.1.31). Catalysed by phosphoenolpyruvate carboxylase: CPHO_09935.
- Alternative to steps 2-3: Pyruvate <=> Oxaloacetate. ATP + Pyruvate + HCO3- <=> ADP + Orthophosphate + Oxaloacetate (R00344, EC 6.4.1.1). Catalysed by pyruvate carboxylase: CPHO_09800.
4) Oxaloacetate <=> (S)-Malate. Reaction R00342 (CPHO_03200), as in step 8 of reaction sequence 2.
5) (S)-Malate <=> Fumarate. Reaction R01082 (aspA), as in step 7 of reaction sequence 2.
6) Fumarate <=> Succinate. Reaction R02164 (sdhA, CPHO_01345, CPHO_01335), as in step 6 of reaction sequence 2.
7) Succinate <=> Succinyl-CoA. Reaction R00405. No gene is listed for this step.
8) Succinyl-CoA <=> 2-Oxoglutarate. Reaction R01197. No gene is listed for this step.
9) 2-Oxoglutarate <=> Isocitrate. Isocitrate + NADP+ <=> 2-Oxoglutarate + CO2 + NADPH + H+ (R00267, EC 1.1.1.42). Catalysed by isocitrate dehydrogenase: CPHO_09895.
10) Isocitrate <=> cis-Aconitate. Isocitrate <=> cis-Aconitate + H2O (R01900, EC 4.2.1.3). Catalysed by aconitate hydratase: acnA.
11) cis-Aconitate <=> Citrate. Citrate <=> cis-Aconitate + H2O (R01325, EC 4.2.1.3). Catalysed by aconitate hydratase: acnA.
12) Citrate <=> (3S)-Citryl-CoA. Reaction R01322. No gene is listed for this step.
13) (3S)-Citryl-CoA <=> Oxaloacetate + Acetyl-CoA. Reaction R00354. No gene is listed for this step.

Reaction sequence 6 (genes listed for only part of it)
1) Phenylacetic acid <=> Phenylacetyl-CoA. ATP + Phenylacetic acid + CoA <=> AMP + Diphosphate + Phenylacetyl-CoA (R02539, EC 6.2.1.30). Catalysed by phenylacetate-CoA ligase: CPHO_12195.
2) Phenylacetyl-CoA <=> 2-(1,2-Epoxy-1,2-dihydrophenyl)acetyl-CoA. Phenylacetyl-CoA + Oxygen + NADPH + H+ <=> 2-(1,2-Epoxy-1,2-dihydrophenyl)acetyl-CoA + H2O + NADP+ (R09838, EC 1.14.13.149). Catalysed by ring-1,2-phenylacetyl-CoA epoxidase subunit PaaA: CPHO_12210; ring-1,2-phenylacetyl-CoA epoxidase subunit PaaB: CPHO_12215; ring-1,2-phenylacetyl-CoA epoxidase subunit PaaC: CPHO_12220; ring-1,2-phenylacetyl-CoA epoxidase subunit PaaD: CPHO_12225; ring-1,2-phenylacetyl-CoA epoxidase subunit PaaE: CPHO_12230.
3) 2-(1,2-Epoxy-1,2-dihydrophenyl)acetyl-CoA <=> 2-Oxepin-2(3H)-ylideneacetyl-CoA. Reaction R09837. No gene is listed for this step.
4) 2-Oxepin-2(3H)-ylideneacetyl-CoA <=> 3-Oxo-5,6-dehydrosuberyl-CoA semialdehyde. 2-Oxepin-2(3H)-ylideneacetyl-CoA + H2O <=> 3-Oxo-5,6-dehydrosuberyl-CoA semialdehyde (R09836, EC 3.3.2.12). Catalysed by oxepin-CoA hydrolase / 3-oxo-5,6-dehydrosuberyl-CoA semialdehyde dehydrogenase: CPHO_12260.
5) 3-Oxo-5,6-dehydrosuberyl-CoA semialdehyde <=> 3-Oxo-5,6-dehydrosuberyl-CoA. 3-Oxo-5,6-dehydrosuberyl-CoA semialdehyde + NADP+ + H2O <=> 3-Oxo-5,6-dehydrosuberyl-CoA + NADPH + H+ (R09820, EC 1.2.1.91). Catalysed by oxepin-CoA hydrolase / 3-oxo-5,6-dehydrosuberyl-CoA semialdehyde dehydrogenase: CPHO_12260.
6) 3-Oxo-5,6-dehydrosuberyl-CoA <=> 5-Carboxy-2-pentenoyl-CoA. Reaction R09839. No gene is listed for this step.
7) 5-Carboxy-2-pentenoyl-CoA <=> (3S)-3-Hydroxyadipyl-CoA. 5-Carboxy-2-pentenoyl-CoA + H2O <=> (3S)-3-Hydroxyadipyl-CoA (R06942, EC 4.2.1.17). Catalysed by enoyl-CoA hydratase: CPHO_06845.
8) (3S)-3-Hydroxyadipyl-CoA <=> 3-Oxoadipyl-CoA. (3S)-3-Hydroxyadipyl-CoA + NAD+ <=> 3-Oxoadipyl-CoA + NADH + H+ (R06941, EC 1.1.1.157). Catalysed by 3-hydroxybutyryl-CoA dehydrogenase: CPHO_12250.
9) 3-Oxoadipyl-CoA <=> Succinyl-CoA. Reaction R00829. No gene is listed for this step.

Reaction sequence 7 (genes listed for only part of it)
1) 3,4-Dihydroxyphenylacetate <=> 2-Hydroxy-5-carboxymethylmuconate semialdehyde. Reaction R03303. No gene is listed for this step.
2) 2-Hydroxy-5-carboxymethylmuconate semialdehyde <=> 5-Carboxymethyl-2-hydroxymuconate. 2-Hydroxy-5-carboxymethylmuconate semialdehyde + NAD+ + H2O <=> 5-Carboxymethyl-2-hydroxymuconate + NADH + H+ (R04418, EC 1.2.1.60). Catalysed by 5-carboxymethyl-2-hydroxymuconic-semialdehyde dehydrogenase: CPHO_12170.
3) 5-Carboxymethyl-2-hydroxymuconate <=> 5-Carboxy-2-oxohept-3-enedioate. Reaction R04379. No gene is listed for this step.
4) 5-Carboxy-2-oxohept-3-enedioate <=> 2-Hydroxyhepta-2,4-dienedioate. 5-Carboxy-2-oxohept-3-enedioate <=> 2-Hydroxyhepta-2,4-dienedioate + CO2 (R04380, EC 4.1.1.68). Catalysed by 5-oxopent-3-ene-1,2,5-tricarboxylate decarboxylase / 2-hydroxyhepta-2,4-diene-1,7-dioate isomerase: CPHO_12180.
5) 2-Hydroxyhepta-2,4-dienedioate <=> 2-Oxohept-3-enedioate. 2-Oxohept-3-enedioate <=> 2-Hydroxyhepta-2,4-dienedioate (R04134, EC 5.3.3.-). Catalysed by 5-oxopent-3-ene-1,2,5-tricarboxylate decarboxylase / 2-hydroxyhepta-2,4-diene-1,7-dioate isomerase: CPHO_12180.

Reaction sequence 8 (genes listed for only part of it)
1) Ascorbate <=> L-Ascorbate 6-phosphate. Reaction R07671. No gene is listed for this step.
2) L-Ascorbate 6-phosphate <=> 3-Dehydro-L-gulonate 6-phosphate. Reaction R07677. No gene is listed for this step.
3) 3-Dehydro-L-gulonate 6-phosphate <=> L-Xylulose 5-phosphate. 3-Dehydro-L-gulonate 6-phosphate + H+ <=> L-Xylulose 5-phosphate + CO2 (R07125, EC 4.1.1.85). Catalysed by 3-dehydro-L-gulonate-6-phosphate decarboxylase: CPHO_02665.
4) L-Xylulose 5-phosphate <=> L-Ribulose 5-phosphate. L-Ribulose 5-phosphate <=> L-Xylulose 5-phosphate (R03244, EC 5.1.3.22). Catalysed by L-ribulose-5-phosphate 3-epimerase: CPHO_02660.
5) L-Ribulose 5-phosphate <=> D-Xylulose 5-phosphate (R05850, EC 5.1.3.4). Catalysed by L-ribulose-5-phosphate 4-epimerase: CPHO_02655.

Further reactions
- Acetyl-CoA <=> Malonyl-CoA. ATP + Acetyl-CoA + HCO3- <=> ADP + Orthophosphate + Malonyl-CoA (R00742, EC 6.4.1.2). Catalysed by acetyl-CoA/propionyl-CoA/long-chain acyl-CoA carboxylase, biotin carboxylase, biotin carboxyl carrier protein: CPHO_09795.
- 3-Hydroxypropionyl-CoA <=> Propenoyl-CoA. 3-Hydroxypropionyl-CoA <=> Propenoyl-CoA + H2O (R03045, EC 4.2.1.17). Catalysed by enoyl-CoA hydratase: CPHO_06845.
- Propanoyl-CoA <=> (S)-Methylmalonyl-CoA. ATP + Propanoyl-CoA + HCO3- <=> ADP + Orthophosphate + (S)-Methylmalonyl-CoA (R01859, EC 6.4.1.3). Catalysed by acetyl-CoA/propionyl-CoA/long-chain acyl-CoA carboxylase, biotin carboxylase, biotin carboxyl carrier protein: CPHO_09795; propionyl-CoA/long-chain acyl-CoA carboxylase carboxyl transferase subunit: CPHO_09760, CPHO_09765; acyl-CoA carboxylase epsilon subunit: CPHO_09770.
- Crotonoyl-CoA <=> (S)-3-Hydroxybutanoyl-CoA. (S)-3-Hydroxybutanoyl-CoA <=> Crotonoyl-CoA + H2O (R03026, EC 4.2.1.17). Catalysed by enoyl-CoA hydratase: CPHO_06845.
- Acetoacetyl-CoA <=> Acetyl-CoA. 2 Acetyl-CoA <=> CoA + Acetoacetyl-CoA (R00238, EC 2.3.1.9). Catalysed by acetyl-CoA C-acetyltransferase: CPHO_06850.
- Oxaloacetate + Acetyl-CoA <=> Citrate. Citrate + CoA <=> Acetyl-CoA + H2O + Oxaloacetate (R00351, EC 2.3.3.1, 2.3.3.5). Catalysed by citrate synthase: CPHO_09180; 2-methylcitrate synthase: CPHO_09805.
- Isocitrate <=> Oxalosuccinate. Isocitrate + NADP+ <=> Oxalosuccinate + NADPH + H+ (R01899, EC 1.1.1.42). Catalysed by isocitrate dehydrogenase: CPHO_09895.
- Oxalosuccinate <=> 2-Oxoglutarate. Oxalosuccinate <=> 2-Oxoglutarate + CO2 (R00268, EC 1.1.1.42). Catalysed by isocitrate dehydrogenase: CPHO_09895.
- 2-Oxoglutarate <=> L-Glutamate. L-Glutamate + NADP+ + H2O <=> 2-Oxoglutarate + Ammonia + NADPH + H+ (R00248, EC 1.4.1.4). Catalysed by glutamate dehydrogenase (NADP+): CPHO_04560.
- 5-Oxopentanoate <=> Glutarate. 5-Oxopentanoate + NAD+ + H2O <=> Glutarate + NADH + H+ (R02401, EC 1.2.1.20). Catalysed by succinate-semialdehyde dehydrogenase / glutarate-semialdehyde dehydrogenase: CPHO_09710, CPHO_12150.
- Glutaryl-CoA <=> Crotonoyl-CoA. Glutaryl-CoA + Electron-transferring flavoprotein <=> Crotonoyl-CoA + Reduced electron-transferring flavoprotein + CO2 (R02488, EC 1.3.8.6). Catalysed by glutaryl-CoA dehydrogenase: CPHO_06825.
- Glycine <=> L-Serine. 5,10-Methylenetetrahydrofolate + Glycine + H2O <=> Tetrahydrofolate + L-Serine (R00945, EC 2.1.2.1). Catalysed by glycine hydroxymethyltransferase: CPHO_08110.
- D-Glycerate <=> 2-Phospho-D-glycerate. D-Glycerate + ATP <=> 2-Phospho-D-glycerate + ADP (R08572, EC 2.7.1.165). Catalysed by glycerate 2-kinase: CPHO_04550.
- 2-Phospho-D-glycerate <=> Phosphoenolpyruvate. 2-Phospho-D-glycerate <=> Phosphoenolpyruvate + H2O (R00658, EC 4.2.1.11). Catalysed by enolase 1/2/3: eno (CPHO_08175).
- Acetate <=> Acetyl-CoA. ATP + Acetate + CoA <=> AMP + Diphosphate + Acetyl-CoA (R00235, EC 6.2.1.1). Catalysed by acetyl-CoA synthetase: CPHO_06835.
- Formate + Tetrahydrofolate <=> 10-Formyltetrahydrofolate. Tetrahydrofolate + Formate + ATP <=> ADP + Orthophosphate + 10-Formyltetrahydrofolate (R00943, EC 6.3.4.3). Catalysed by formate--tetrahydrofolate ligase: CPHO_06060.
- 10-Formyltetrahydrofolate <=> 5,10-Methenyltetrahydrofolate. 5,10-Methenyltetrahydrofolate + H2O <=> 10-Formyltetrahydrofolate + H+ (R01655, EC 3.5.4.9). Catalysed by methylenetetrahydrofolate dehydrogenase (NADP+) / methenyltetrahydrofolate cyclohydrolase: CPHO_09990.
- 5,10-Methenyltetrahydrofolate <=> 5,10-Methylenetetrahydrofolate. 5,10-Methylenetetrahydrofolate + NADP+ <=> 5,10-Methenyltetrahydrofolate + NADPH (R01220, EC 1.5.1.5). Catalysed by methylenetetrahydrofolate dehydrogenase (NADP+) / methenyltetrahydrofolate cyclohydrolase: CPHO_09990.
- 5,10-Methylenetetrahydrofolate <=> 5-Methyltetrahydrofolate. 5-Methyltetrahydrofolate + NAD+ <=> 5,10-Methylenetetrahydrofolate + NADH + H+ (R07168, EC 1.5.1.54). Catalysed by methylenetetrahydrofolate reductase (NADH): CPHO_00105.
- (2R)-3-Sulfolactate <=> 3-Sulfopyruvate. (2R)-3-Sulfolactate + NAD+ <=> 3-Sulfopyruvate + NADH + H+ (R07136, EC 1.1.1.37). Catalysed by malate dehydrogenase: CPHO_03200.
- L-Aspartate <=> 4-Phospho-L-aspartate. ATP + L-Aspartate <=> ADP + 4-Phospho-L-aspartate (R00480, EC 2.7.2.4). Catalysed by aspartate kinase: CPHO_01025.
- 4-Phospho-L-aspartate <=> L-Aspartate 4-semialdehyde. L-Aspartate 4-semialdehyde + Orthophosphate + NADP+ <=> 4-Phospho-L-aspartate + NADPH + H+ (R02291, EC 1.2.1.11). Catalysed by aspartate-semialdehyde dehydrogenase: CPHO_01030.
- 2-Dehydro-3-deoxy-D-gluconate <=> 2-Dehydro-3-deoxy-6-phospho-D-gluconate. ATP + 2-Dehydro-3-deoxy-D-gluconate <=> ADP + 2-Dehydro-3-deoxy-6-phospho-D-gluconate (R01541, EC 2.7.1.45). Catalysed by 2-dehydro-3-deoxygluconokinase: CPHO_02650.
- 3-Oxopropanoate <=> Acetyl-CoA. 3-Oxopropanoate + CoA + NAD+ <=> Acetyl-CoA + CO2 + NADH + H+ (R00705, EC 1.2.1.18, 1.2.1.27). Catalysed by malonate-semialdehyde dehydrogenase (acetylating) / methylmalonate-semialdehyde dehydrogenase: CPHO_06865.
- 3-Oxopropanoate <=> Acetyl-CoA. 3-Oxopropanoate + CoA + NADP+ <=> Acetyl-CoA + CO2 + NADPH + H+ (R00706, EC 1.2.1.18). Catalysed by malonate-semialdehyde dehydrogenase (acetylating) / methylmalonate-semialdehyde dehydrogenase: CPHO_06865.
- D-Fructose 6-phosphate <=> D-Fructose 1,6-bisphosphate. ATP + D-Fructose 6-phosphate <=> ADP + D-Fructose 1,6-bisphosphate (R00756, EC 2.7.1.11). Catalysed by ATP-dependent phosphofructokinase / diphosphate-dependent phosphofructokinase: CPHO_07330.
- 3'-Phosphoadenylyl sulfate <=> Sulfite. Thioredoxin + 3'-Phosphoadenylyl sulfate <=> Thioredoxin disulfide + Sulfite + Adenosine 3',5'-bisphosphate (R02021, EC 1.8.4.8). Catalysed by phosphoadenosine phosphosulfate reductase: CPHO_08375.
- Nitrite <=> Nitric oxide. Nitric oxide + H2O + Ferricytochrome c <=> Nitrite + Ferrocytochrome c + H+ (R00783, EC 1.7.2.1). Catalysed by nitrite reductase (NO-forming): CPHO_07585.
- Nitrite <=> Nitric oxide. Nitric oxide + H2O + Oxidized azurin <=> Nitrite + Reduced azurin + H+ (R00785, EC 1.7.2.1). Catalysed by nitrite reductase (NO-forming): CPHO_07585.
- Acetaldehyde <=> Acetate. Acetaldehyde + NADP+ + H2O <=> Acetate + NADPH + H+ (R00711, EC 1.2.1.-). Catalysed by aldehyde dehydrogenase: CPHO_11070.
- Succinate <=> Succinyl-CoA. Succinyl-CoA + Acetate <=> Acetyl-CoA + Succinate (R10343, EC 2.8.3.18). Catalysed by succinyl-CoA:acetate CoA-transferase: CPHO_02535.
- Pyruvate <=> Phosphoenolpyruvate. ATP + Pyruvate <=> ADP + Phosphoenolpyruvate (R00200, EC 2.7.1.40). Catalysed by pyruvate kinase: CPHO_04530.
- Pyruvate <=> Acetyl-CoA. Pyruvate + CoA + NAD+ <=> Acetyl-CoA + CO2 + NADH + H+ (R00209, EC 1.2.1.104). Catalysed by pyruvate dehydrogenase E1 component: CPHO_03765; dihydrolipoyl dehydrogenase: CPHO_01305; pyruvate dehydrogenase E2 component (dihydrolipoyllysine-residue acetyltransferase): CPHO_04045.
- Pyruvate + Succinate semialdehyde <=> 2,4-Dihydroxyhept-2-enedioate. Succinate semialdehyde + Pyruvate <=> 2,4-Dihydroxyhept-2-enedioate (R01647, EC 4.1.2.52). Catalysed by 4-hydroxy-2-oxoheptanedioate aldolase: CPHO_12155.
- Succinate semialdehyde <=> Succinate. Succinate semialdehyde + NAD+ + H2O <=> Succinate + NADH + H+ (R00713, EC 1.2.1.16). Catalysed by succinate-semialdehyde dehydrogenase / glutarate-semialdehyde dehydrogenase: CPHO_09710, CPHO_12150.
- Succinate semialdehyde <=> Succinate. Succinate semialdehyde + NADP+ + H2O <=> Succinate + NADPH + H+ (R00714, EC 1.2.1.16, 1.2.1.79). Catalysed by succinate-semialdehyde dehydrogenase / glutarate-semialdehyde dehydrogenase: CPHO_09710, CPHO_12150.
- (S)-3-Hydroxybutanoyl-CoA <=> Acetoacetyl-CoA. (S)-3-Hydroxybutanoyl-CoA + NADP+ <=> Acetoacetyl-CoA + NADPH + H+ (R01976, EC 1.1.1.157). Catalysed by 3-hydroxybutyryl-CoA dehydrogenase: CPHO_12250.
- Oxaloacetate <=> Phosphoenolpyruvate. GTP + Oxaloacetate <=> GDP + Phosphoenolpyruvate + CO2 (R00431, EC 4.1.1.32). Catalysed by phosphoenolpyruvate carboxykinase (GTP): CPHO_11365.
- Oxaloacetate <=> Phosphoenolpyruvate. ITP + Oxaloacetate <=> IDP + Phosphoenolpyruvate + CO2 (R00726, EC 4.1.1.32). Catalysed by phosphoenolpyruvate carboxykinase (GTP): CPHO_11365.
- 2-Oxoglutarate <=> Succinyl-CoA. 2-Oxoglutarate + CoA + NAD+ <=> Succinyl-CoA + CO2 + NADH + H+ (R08549, EC 1.2.1.105). Catalysed by dihydrolipoyl dehydrogenase: CPHO_01305; multifunctional 2-oxoglutarate metabolism enzyme: kgd (CPHO_07795).
- L-Glutamate <=> L-Glutamyl-tRNA(Glu). tRNA(Glu) + L-Glutamate + ATP <=> L-Glutamyl-tRNA(Glu) + Diphosphate + AMP (R05578, EC 6.1.1.17). Catalysed by glutamyl-tRNA synthetase: CPHO_00920, CPHO_06890.
- L-Glutamyl-tRNA(Glu) <=> (S)-4-Amino-5-oxopentanoate. L-Glutamyl-tRNA(Glu) + NADPH + H+ <=> (S)-4-Amino-5-oxopentanoate + tRNA(Glu) + NADP+ (R04109, EC 1.2.1.70). Catalysed by glutamyl-tRNA reductase: CPHO_01645.
- (S)-4-Amino-5-oxopentanoate <=> 5-Aminolevulinate. 5-Aminolevulinate <=> (S)-4-Amino-5-oxopentanoate (R02272, EC 5.4.3.8). Catalysed by glutamate-1-semialdehyde 2,1-aminomutase: CPHO_01700.
- 5-Aminolevulinate <=> Porphobilinogen. 2 5-Aminolevulinate <=> Porphobilinogen + 2 H2O (R00036, EC 4.2.1.24). Catalysed by porphobilinogen synthase: CPHO_01660.
- Porphobilinogen <=> Hydroxymethylbilane. 4 Porphobilinogen + H2O <=> Hydroxymethylbilane + 4 Ammonia (R00084, EC 2.5.1.61). Catalysed by hydroxymethylbilane synthase: CPHO_01650.
- Hydroxymethylbilane <=> Uroporphyrinogen III. Hydroxymethylbilane <=> Uroporphyrinogen III + H2O (R03165, EC 4.2.1.75). Catalysed by uroporphyrinogen III methyltransferase / synthase: CPHO_01655.
- Uroporphyrinogen III <=> Precorrin 2. 2 S-Adenosyl-L-methionine + Uroporphyrinogen III <=> 2 S-Adenosyl-L-homocysteine + Precorrin 2 (R03194, EC 2.1.1.107). Catalysed by uroporphyrinogen III methyltransferase / synthase: CPHO_01655.
- 3-Phospho-D-glycerate <=> 3-Phosphonooxypyruvate. 3-Phospho-D-glycerate + NAD+ <=> 3-Phosphonooxypyruvate + NADH + H+ (R01513, EC 1.1.1.95). Catalysed by D-3-phosphoglycerate dehydrogenase / 2-oxoglutarate reductase: CPHO_06955.
- D-Fructose 6-phosphate <=> D-Fructose 1,6-bisphosphate. Diphosphate + D-Fructose 6-phosphate <=> Orthophosphate + D-Fructose 1,6-bisphosphate (R00764, EC 2.7.1.90). Catalysed by ATP-dependent phosphofructokinase / diphosphate-dependent phosphofructokinase: CPHO_07330.
- D-Ribose 5-phosphate <=> 5-Phospho-alpha-D-ribose 1-diphosphate. ATP + D-Ribose 5-phosphate <=> AMP + 5-Phospho-alpha-D-ribose 1-diphosphate (R01049, EC 2.7.6.1). Catalysed by ribose-phosphate pyrophosphokinase: CPHO_08585.
- L-Serine <=> O-Acetyl-L-serine. L-Serine + Acetyl-CoA <=> O-Acetyl-L-serine + CoA (R00586, EC 2.3.1.30). Catalysed by serine O-acetyltransferase: CPHO_02625.
- Hydrogen sulfide + O-Acetyl-L-serine <=> Acetate + L-Cysteine. O-Acetyl-L-serine + Hydrogen sulfide <=> L-Cysteine + Acetate (R00897, EC 2.5.1.47). Catalysed by cysteine synthase: CPHO_02630.
- L-Serine <=> 5,10-Methylenetetrahydromethanopterin. L-Serine + 5,6,7,8-Tetrahydromethanopterin <=> 5,10-Methylenetetrahydromethanopterin + Glycine + H2O (R09099, EC 2.1.2.1). Catalysed by glycine hydroxymethyltransferase: CPHO_08110.
- 2-Phospho-D-glycerate <=> 3-Phospho-D-glycerate (R01518, EC 5.4.2.11). Catalysed by 2,3-bisphosphoglycerate-dependent phosphoglycerate mutase: gpmA (CPHO_01595).
- alpha-D-Glucose 6-phosphate <=> beta-D-Fructose 6-phosphate (R02740, EC 5.3.1.9). Catalysed by glucose-6-phosphate isomerase: CPHO_08910.
- Phenol <=> Catechol. Phenol + Oxygen + NADPH + H+ <=> Catechol + NADP+ + H2O (R00815, EC 1.14.13.7). Catalysed by phenol 2-monooxygenase (NADPH): CPHO_12190.
- Formate <=> CO2. Formate + NAD+ <=> H+ + CO2 + NADH (R00519, EC 1.17.1.9). Catalysed by formate dehydrogenase major subunit: CPHO_07980, CPHO_07985; formate dehydrogenase iron-sulfur subunit: CPHO_07975.
- 3-Cresol <=> 2,3-Dihydroxytoluene. 3-Cresol + Oxygen + NADPH + H+ <=> 2,3-Dihydroxytoluene + NADP+ + H2O (R03566, EC 1.14.13.7). Catalysed by phenol 2-monooxygenase (NADPH): CPHO_12190.
- L-Aspartate 4-semialdehyde <=> (2S,4S)-4-Hydroxy-2,3,4,5-tetrahydrodipicolinate. L-Aspartate 4-semialdehyde + Pyruvate <=> (2S,4S)-4-Hydroxy-2,3,4,5-tetrahydrodipicolinate + H2O (R10147, EC 4.3.3.7). Catalysed by 4-hydroxy-tetrahydrodipicolinate synthase: CPHO_04320, CPHO_04975.
- 2-Oxohept-3-enedioate <=> 2,4-Dihydroxyhept-2-enedioate. 2-Oxohept-3-enedioate + H2O <=> 2,4-Dihydroxyhept-2-enedioate (R04132, EC 4.2.1.-). Catalysed by 2-oxo-hept-3-ene-1,7-dioate hydratase: CPHO_12160.
- Urea <=> HCO3- + Ammonia. Urea + 2 H2O <=> HCO3- + 2 Ammonia (R13420, EC 3.5.1.5). Catalysed by urease subunit alpha: ureC (CPHO_02555); urease subunit beta: CPHO_02550; urease subunit gamma: CPHO_02545.
- Ammonia <=> L-Glutamine. ATP + L-Glutamate + Ammonia <=> ADP + Orthophosphate + L-Glutamine (R00253, EC 6.3.1.2). Catalysed by glutamine synthetase: CPHO_03840, CPHO_03985.
- Acrylic acid <=> Acrylamide. Acrylic acid + Ammonia <=> Acrylamide + H2O (R05551, EC 3.5.1.4). Catalysed by amidase: CPHO_11650.
- 3'-Phosphoadenylyl sulfate <=> Adenylyl sulfate. 3'-Phosphoadenylyl sulfate + H2O <=> Adenylyl sulfate + Orthophosphate (R00508, EC 3.1.3.7). Catalysed by 3'(2'), 5'-bisphosphate nucleotidase: CPHO_09090; bifunctional oligoribonuclease and PAP phosphatase NrnA: CPHO_04920.
- Thiosulfate <=> Sulfite. Thiosulfate + Cyanide ion <=> Sulfite + Thiocyanate (R01931, EC 2.8.1.1). Catalysed by thiosulfate/3-mercaptopyruvate sulfurtransferase: CPHO_09790, CPHO_11015.
- D-Glucose 1-phosphate <=> UDP-glucose. UTP + D-Glucose 1-phosphate <=> Diphosphate + UDP-glucose (R00289, EC 2.7.7.9). Catalysed by UTP--glucose-1-phosphate uridylyltransferase: CPHO_08765.
- UDP-glucose <=> UDP-glucuronate. UDP-glucose + H2O + 2 NAD+ <=> UDP-glucuronate + 2 NADH + 2 H+ (R00286, EC 1.1.1.22). Catalysed by UDPglucose 6-dehydrogenase: CPHO_11190.
- Ethanol <=> Acetaldehyde. Ethanol + NAD+ <=> Acetaldehyde + NADH + H+ (R00754, EC 1.1.1.1). Catalysed by alcohol dehydrogenase, propanol-preferring: CPHO_08205.
- D-Fructose 1-phosphate <=> Glycerone phosphate. D-Fructose 1-phosphate <=> Glycerone phosphate + D-Glyceraldehyde (R02568, EC 4.1.2.13). Catalysed by fructose-bisphosphate aldolase, class II: CPHO_10990.
- alpha-D-Glucose <=> beta-D-Glucose (R01602, EC 5.1.3.3). Catalysed by aldose 1-epimerase: CPHO_11565.
- beta-D-Glucose <=> beta-D-Glucose 6-phosphate. ATP + beta-D-Glucose <=> ADP + beta-D-Glucose 6-phosphate (R01600, EC 2.7.1.2). Catalysed by glucokinase: CPHO_04130, CPHO_04325.
- beta-D-Glucose <=> beta-D-Glucose 6-phosphate. Polyphosphate + beta-D-Glucose <=> Polyphosphate + beta-D-Glucose 6-phosphate (R02187, EC 2.7.1.63). Catalysed by polyphosphate glucokinase: CPHO_05265.
- alpha-D-Glucose <=> alpha-D-Glucose 6-phosphate. ATP + alpha-D-Glucose <=> ADP + alpha-D-Glucose 6-phosphate (R01786, EC 2.7.1.2). Catalysed by glucokinase: CPHO_04130, CPHO_04325.
- alpha-D-Glucose <=> alpha-D-Glucose 6-phosphate. Polyphosphate + alpha-D-Glucose <=> Polyphosphate + alpha-D-Glucose 6-phosphate (R02189, EC 2.7.1.63). Catalysed by polyphosphate glucokinase: CPHO_05265.
- D-Glucose 1-phosphate <=> alpha-D-Glucose 6-phosphate (R00959, EC 5.4.2.2). Catalysed by phosphoglucomutase: CPHO_02715.
- Benzoyl phosphate <=> Benzoate. Benzoyl phosphate + H2O <=> Benzoate + Orthophosphate (R01421, EC 3.6.1.7). Catalysed by acylphosphatase: CPHO_04595.
- L-Homoserine <=> O-Phospho-L-homoserine. ATP + L-Homoserine <=> ADP + O-Phospho-L-homoserine (R01771, EC 2.7.1.39). Catalysed by homoserine kinase: CPHO_07620.
- O-Phospho-L-homoserine <=> L-Threonine. O-Phospho-L-homoserine + H2O <=> L-Threonine + Orthophosphate (R01466, EC 4.2.3.1). Catalysed by threonine synthase: CPHO_03870.
- L-Homoserine <=> L-Aspartate 4-semialdehyde. L-Homoserine + NAD+ <=> L-Aspartate 4-semialdehyde + NADH + H+ (R01773, EC 1.1.1.3). Catalysed by homoserine dehydrogenase: CPHO_07625.
- L-Homoserine <=> L-Aspartate 4-semialdehyde. L-Homoserine + NADP+ <=> L-Aspartate 4-semialdehyde + NADPH + H+ (R01775, EC 1.1.1.3). Catalysed by homoserine dehydrogenase: CPHO_07625.
- L-Homoserine <=> O-Succinyl-L-homoserine. Succinyl-CoA + L-Homoserine <=> CoA + O-Succinyl-L-homoserine (R01777, EC 2.3.1.46). Catalysed by homoserine O-acetyltransferase/O-succinyltransferase: CPHO_09980.
- (S)-Lactate <=> Pyruvate. (S)-Lactate + NAD+ <=> Pyruvate + NADH + H+ (R00703, EC 1.1.1.27). Catalysed by L-lactate dehydrogenase: ldh (CPHO_10905).
- N-Succinyl-LL-2,6-diaminoheptanedioate <=> LL-2,6-Diaminoheptanedioate. N-Succinyl-LL-2,6-diaminoheptanedioate + H2O <=> Succinate + LL-2,6-Diaminoheptanedioate (R02734, EC 3.5.1.18). Catalysed by succinyl-diaminopimelate desuccinylase: CPHO_07870.
- LL-2,6-Diaminoheptanedioate <=> meso-2,6-Diaminoheptanedioate (R02735, EC 5.1.1.7). Catalysed by diaminopimelate epimerase: CPHO_05105.
- meso-2,6-Diaminoheptanedioate <=> L-Lysine. meso-2,6-Diaminoheptanedioate <=> L-Lysine + CO2 (R00451, EC 4.1.1.20). Catalysed by diaminopimelate decarboxylase: CPHO_07640.
- D-Allose 6-phosphate <=> D-Allulose 6-phosphate (R09030, EC 5.3.1.6). Catalysed by ribose 5-phosphate isomerase B: CPHO_03155.
- (2E)-5-Methylhexa-2,4-dienoyl-CoA <=> 3-Hydroxy-5-methylhex-4-enoyl-CoA. (2E)-5-Methylhexa-2,4-dienoyl-CoA + H2O <=> 3-Hydroxy-5-methylhex-4-enoyl-CoA (R08093, EC 4.2.1.17). Catalysed by enoyl-CoA hydratase: CPHO_06845.
- O-Phospho-L-serine <=> 3-Phosphonooxypyruvate. O-Phospho-L-serine + 2-Oxoglutarate <=> 3-Phosphonooxypyruvate + L-Glutamate (R04173, EC 2.6.1.52). Catalysed by phosphoserine aminotransferase: CPHO_09185.
- 2,3,4,5-Tetrahydrodipicolinate <=> (2S,4S)-4-Hydroxy-2,3,4,5-tetrahydrodipicolinate. 2,3,4,5-Tetrahydrodipicolinate + NAD+ + H2O <=> (2S,4S)-4-Hydroxy-2,3,4,5-tetrahydrodipicolinate + NADH + H+ (R04198, EC 1.17.1.8). Catalysed by 4-hydroxy-tetrahydrodipicolinate reductase: CPHO_04965.
- 2,3,4,5-Tetrahydrodipicolinate <=> (2S,4S)-4-Hydroxy-2,3,4,5-tetrahydrodipicolinate. 2,3,4,5-Tetrahydrodipicolinate + NADP+ + H2O <=> (2S,4S)-4-Hydroxy-2,3,4,5-tetrahydrodipicolinate + NADPH + H+ (R04199, EC 1.17.1.8). Catalysed by 4-hydroxy-tetrahydrodipicolinate reductase: CPHO_04965.
- 2,3,4,5-Tetrahydrodipicolinate <=> N-Succinyl-2-L-amino-6-oxoheptanedioate. Succinyl-CoA + 2,3,4,5-Tetrahydrodipicolinate + H2O <=> CoA + N-Succinyl-2-L-amino-6-oxoheptanedioate (R04365, EC 2.3.1.117). Catalysed by 2,3,4,5-tetrahydropyridine-2,6-dicarboxylate N-succinyltransferase: CPHO_07880.
- N-Succinyl-LL-2,6-diaminoheptanedioate <=> N-Succinyl-2-L-amino-6-oxoheptanedioate. N-Succinyl-LL-2,6-diaminoheptanedioate + 2-Oxoglutarate <=> N-Succinyl-2-L-amino-6-oxoheptanedioate + L-Glutamate (R04475, EC 2.6.1.17). Catalysed by acetylornithine/N-succinyldiaminopimelate aminotransferase: argD (CPHO_06425).
- trans-3-Chloro-2-propene-1-ol <=> trans-3-Chloroallyl aldehyde. trans-3-Chloro-2-propene-1-ol + NAD+ <=> trans-3-Chloroallyl aldehyde + NADH + H+ (R05233, EC 1.1.1.1). Catalysed by alcohol dehydrogenase, propanol-preferring: CPHO_08205.
- cis-3-Chloro-2-propene-1-ol <=> cis-3-Chloroallyl aldehyde. cis-3-Chloro-2-propene-1-ol + NAD+ <=> cis-3-Chloroallyl aldehyde + NADH + H+ (R05234, EC 1.1.1.1). Catalysed by alcohol dehydrogenase, propanol-preferring: CPHO_08205.
- 1-Hydroxymethylnaphthalene <=> 1-Naphthaldehyde. 1-Hydroxymethylnaphthalene + NAD+ <=> 1-Naphthaldehyde + NADH + H+ (R06917, EC 1.1.1.1). Catalysed by alcohol dehydrogenase, propanol-preferring: CPHO_08205.
- (2-Naphthyl)methanol <=> 2-Naphthaldehyde. (2-Naphthyl)methanol + NAD+ <=> 2-Naphthaldehyde + NADH + H+ (R06927, EC 1.1.1.1). Catalysed by alcohol dehydrogenase, propanol-preferring: CPHO_08205.
- 2-Phenylacetamide <=> Phenylacetic acid. 2-Phenylacetamide + H2O <=> Phenylacetic acid + Ammonia (R02540, EC 3.5.1.4). Catalysed by amidase: CPHO_11650.
- Benzamide <=> Benzoate. Benzamide + H2O <=> Benzoate + Ammonia (R05590, EC 3.5.1.4). Catalysed by amidase: CPHO_11650.
- Methanesulfonic acid <=> Sulfite. Methanesulfonic acid + Reduced FMN + Oxygen <=> FMN + Sulfite + H2O + Formaldehyde (R10206, EC 1.14.14.34, 1.14.14.5). Catalysed by FMN reductase: CPHO_05540.

Name of this pathway: Microbial metabolism in diverse environments - Corynebacterium phocae
KEGG pathway cpho01120
Class: Pathway map

Modules complete in this genome
- Pentose phosphate pathway (Pentose phosphate cycle) (M00004)
- Pentose phosphate pathway, oxidative phase, glucose-6P => ribulose-5P (M00006)
- Pentose phosphate pathway, non-oxidative phase, fructose-6P => ribose-5P (M00007)
- Phosphate acetyltransferase-acetate kinase pathway, acetyl-CoA => acetate (M00579)
- CAM (Crassulacean acid metabolism), dark (M00168)
- Methylcitrate cycle (M00982)
